A KEGG organism pathway
Organism: Zymomonas mobilis subsp. mobilis ATCC 10988 (Prokaryotes > Bacteria > Alphaproteobacteria > Zymomonas)
Derived from the reference map by orthology, which does not show that the pathway is active here.

[Reactions]
- Nitrogen => Ammonia. 16 ATP + Nitrogen + 8 Reduced ferredoxin + 8 H+ + 16 H2O <=> 16 Orthophosphate + 16 ADP + 8 Oxidized ferredoxin + 2 Ammonia + Hydrogen (R05185, EC 1.18.6.1). Catalysed by nitrogenase molybdenum-iron protein alpha chain: Zmob_1330; nitrogenase iron protein NifH: Zmob_1331; nitrogenase molybdenum-iron protein beta chain: Zmob_1329.

This pathway is Nitrogen cycle - Zymomonas mobilis subsp. mobilis ATCC 10988.
KEGG pathway zmm01310
Class: Pathway map

[Modules complete in this genome]
- Nitrogen fixation, nitrogen => ammonia (M00175)
